One subsystem of lane121s003962_megahit (franciscozorrilla/soil_auxo), a genome-scale metabolic model of an organism or community that the file does not name: 161 reactions and 151 genes (part 1 of 2).
The model file names no subsystems; reactions are grouped by the subsystem or pathway that their identifiers have in BiGG, VMH, KEGG or MetaCyc, so a group may be only a fragment of its pathway.

reaction | equation | compartment | EC | gene rule | PMID
1,2 diacylglycerol transport via flipping (periplasm to cytoplasm, n-C14:0) | 1,2-Diacyl-sn-glycerol (ditetradecanoyl, n-C14:0) [periplasm] → 1,2-Diacyl-sn-glycerol (ditetradecanoyl, n-C14:0) [cytosol] | several | - | - | -
1,2 diacylglycerol transport via flipping (periplasm to cytoplasm, n-C16:0) | 1,2-Diacyl-sn-glycerol (dihexadecanoyl, n-C16:0) [periplasm] → 1,2-Diacyl-sn-glycerol (dihexadecanoyl, n-C16:0) [cytosol] | several | - | - | -
1,2 diacylglycerol transport via flipping (periplasm to cytoplasm, n-C18:0) | 1,2-Diacyl-sn-glycerol (dioctadecanoyl, n-C18:0) [periplasm] → 1,2-Diacyl-sn-glycerol (dioctadecanoyl, n-C18:0) [cytosol] | several | - | - | -
1,2 diacylglycerol transport via flipping (periplasm to cytoplasm, n-C18:1) | 1,2-Diacyl-sn-glycerol (dioctadec-11-enoyl, n-C18:1) [periplasm] → 1,2-Diacyl-sn-glycerol (dioctadec-11-enoyl, n-C18:1) [cytosol] | several | - | - | -
2-Acyl-sn-glycero-3-phosphoethanolamine (n-C14:1) transporter via facilitated diffusion (periplasm) | 2-Acyl-sn-glycero-3-phosphoethanolamine (n-C14:1) [periplasm] → 2-Acyl-sn-glycero-3-phosphoethanolamine (n-C14:1) [cytosol] | several | - | - | -
2-Acyl-sn-glycero-3-phosphoethanolamine (n-C16:1) transporter via facilitated diffusion (periplasm) | 2-Acyl-sn-glycero-3-phosphoethanolamine (n-C16:1) [periplasm] → 2-Acyl-sn-glycero-3-phosphoethanolamine (n-C16:1) [cytosol] | several | - | - | -
2-Acyl-sn-glycero-3-phosphoethanolamine (n-C18:0) transporter via facilitated diffusion (periplasm) | 2-Acyl-sn-glycero-3-phosphoethanolamine (n-C18:0) [periplasm] → 2-Acyl-sn-glycero-3-phosphoethanolamine (n-C18:0) [cytosol] | several | - | - | -
N-Acetyl-D-glucosamine transport via PEP:Pyr PTS  (periplasm) | N-Acetyl-D-glucosamine [periplasm] + Phosphoenolpyruvate [cytosol] → N-Acetyl-D-glucosamine 6-phosphate [cytosol] + Pyruvate [cytosol] | several | - | k141_715_flag_1_multi_5_0000_len_2665_3 | -
N-acetyl-D-mannosamine transport via PTS  (periplasm) | N-Acetyl-D-mannosamine [periplasm] + Phosphoenolpyruvate [cytosol] → N-Acetyl-D-mannosamine 6-phosphate [cytosol] + Pyruvate [cytosol] | several | - | k141_1443_flag_1_multi_4_7689_len_4035_4 and k141_715_flag_1_multi_5_0000_len_2665_3 | -
Acetate transport out via proton symport (periplasm) | Acetate [periplasm] + H+ [periplasm] → Acetate [cytosol] + H+ [cytosol] | several | - | - | -
Adenine transport via proton symport (reversible) (periplasm) | Adenine [periplasm] + H+ [periplasm] → Adenine [cytosol] + H+ [cytosol] | several | - | k141_263_flag_1_multi_6_0000_len_4041_1 | -
D-alanyl-D-alanine (DalaDala) transport via ABC system (periplasm) | D-Alanyl-D-alanine [periplasm] + ATP [cytosol] + H2O [cytosol] → ADP [cytosol] + D-Alanyl-D-alanine [cytosol] + H+ [cytosol] + Phosphate [cytosol] | several | - | (k141_1635_flag_1_multi_7_0000_len_5286_2 and k141_315_flag_1_multi_5_0000_len_5995_2 and k141_378_flag_1_multi_5_0000_len_4941_2 and k141_485_flag_1_multi_5_0000_len_3401_2) or (k141_1635_flag_1_multi_7_0000_len_5286_2 and k141_315_flag_1_multi_5_0000_len_5995_5 and k141_378_flag_1_multi_5_0000_len_4941_2 and k141_485_flag_1_multi_5_0000_len_3401_2) or (k141_1286_flag_1_multi_6_0000_len_11054_8 and k141_1401_flag_1_multi_5_0000_len_3982_4 and k141_178_flag_1_multi_4_0000_len_1446_2 and k141_360_flag_1_multi_5_0000_len_1459_2 and k141_478_flag_1_multi_5_0000_len_3170_2) | -
L-alanine transport via ABC system (periplasm) | L-Alanine [periplasm] + ATP [cytosol] + H2O [cytosol] → ADP [cytosol] + L-Alanine [cytosol] + H+ [cytosol] + Phosphate [cytosol] | several | - | (k141_1040_flag_1_multi_4_0000_len_2254_2 and k141_1040_flag_1_multi_4_0000_len_2254_3 and k141_1062_flag_1_multi_5_0000_len_5291_1 and k141_1371_flag_1_multi_5_8467_len_4661_3 and k141_359_flag_1_multi_6_0000_len_13889_9) or (k141_1040_flag_1_multi_4_0000_len_2254_2 and k141_1040_flag_1_multi_4_0000_len_2254_3 and k141_1062_flag_1_multi_5_0000_len_5291_1 and k141_166_flag_1_multi_6_0000_len_5285_1 and k141_359_flag_1_multi_6_0000_len_13889_9) or (k141_1040_flag_1_multi_4_0000_len_2254_2 and k141_1040_flag_1_multi_4_0000_len_2254_3 and k141_1371_flag_1_multi_5_8467_len_4661_3 and k141_359_flag_1_multi_6_0000_len_13889_9 and k141_956_flag_0_multi_5_9899_len_6059_3) or (k141_1040_flag_1_multi_4_0000_len_2254_2 and k141_1062_flag_1_multi_5_0000_len_5291_1 and k141_1062_flag_1_multi_5_0000_len_5291_2 and k141_1371_flag_1_multi_5_8467_len_4661_3 and k141_359_flag_1_multi_6_0000_len_13889_9) | -
Allantoin transport in via proton symport (periplasm) | Allantoin [periplasm] + H+ [periplasm] → Allantoin [cytosol] + H+ [cytosol] | several | - | k141_79_flag_1_multi_4_0000_len_2217_1 | -
Arsenite transporter via sodium antiport (periplasm) | Arsenite [cytosol] + Sodium [periplasm] → Arsenite [periplasm] + Sodium [cytosol] | several | - | k141_1195_flag_0_multi_5_0000_len_2136_2 | -
L-aspartate transport via ABC system (periplasm) | L-Aspartate [periplasm] + ATP [cytosol] + H2O [cytosol] → ADP [cytosol] + L-Aspartate [cytosol] + H+ [cytosol] + Phosphate [cytosol] | several | 3.6.3.21 | k141_237_flag_1_multi_5_0000_len_3691_2 and k141_679_flag_1_multi_6_0000_len_6571_3 | -
L-aspartate uptake via facillitated diffusion | L-Aspartate [periplasm] ⇌ L-Aspartate [cytosol] | several | - | - | -
Succinate:aspartate antiporter (periplasm) | L-Aspartate [periplasm] + Succinate [cytosol] ⇌ L-Aspartate [cytosol] + Succinate [periplasm] | several | - | - | -
Succinate transport via proton symport (2 H) (periplasm) | 2 H+ [periplasm] + Succinate [periplasm] → 2 H+ [cytosol] + Succinate [cytosol] | several | - | k141_669_flag_1_multi_5_0000_len_9756_2 | -
Aspartate transport via proton symport (2 H) (periplasm) | L-Aspartate [periplasm] + 2 H+ [periplasm] → L-Aspartate [cytosol] + 2 H+ [cytosol] | several | - | k141_669_flag_1_multi_5_0000_len_9756_2 | -
Butanesulfonate transport via ABC system (periplasm) | ATP [cytosol] + Butanesulfonate [periplasm] + H2O [cytosol] → ADP [cytosol] + Butanesulfonate [cytosol] + H+ [cytosol] + Phosphate [cytosol] | several | - | k141_1057_flag_0_multi_4_9935_len_7527_8 or (k141_1004_flag_1_multi_5_0000_len_3478_2 and k141_886_flag_1_multi_6_0000_len_11041_6) or (k141_1057_flag_0_multi_4_9935_len_7527_6 and k141_1057_flag_0_multi_4_9935_len_7527_7) or (k141_1057_flag_0_multi_4_9935_len_7527_8 and k141_1117_flag_1_multi_6_0000_len_11741_7) or (k141_1117_flag_1_multi_6_0000_len_11741_7 and k141_1117_flag_1_multi_6_0000_len_11741_8) or (k141_1117_flag_1_multi_6_0000_len_11741_8 and k141_1189_flag_1_multi_5_0000_len_4236_4) or (k141_1004_flag_1_multi_5_0000_len_3478_2 and k141_1188_flag_1_multi_6_0000_len_8064_8 and k141_886_flag_1_multi_6_0000_len_11041_6) or (k141_1057_flag_0_multi_4_9935_len_7527_8 and k141_1117_flag_1_multi_6_0000_len_11741_7 and k141_1117_flag_1_multi_6_0000_len_11741_8) or (k141_1117_flag_1_multi_6_0000_len_11741_7 and k141_1117_flag_1_multi_6_0000_len_11741_8 and k141_1602_flag_1_multi_6_0000_len_4082_3) or (k141_1188_flag_1_multi_6_0000_len_8064_8 and k141_38_flag_1_multi_7_0000_len_4288_6 and k141_886_flag_1_multi_6_0000_len_11041_6) | -
Benzoate transport in via proton symport (periplasm) | Benzoate [periplasm] + H+ [periplasm] → Benzoate [cytosol] + H+ [cytosol] | several | - | - | -
Cadmium (Cd+2) transport out via proton antiport (periplasm) | Cadmium [cytosol] + H+ [periplasm] + Potassium [periplasm] → Cadmium [periplasm] + H+ [cytosol] + Potassium [cytosol] | several | - | (k141_1205_flag_1_multi_7_0000_len_12341_10 and k141_380_flag_1_multi_5_0000_len_1282_1) or (k141_1205_flag_1_multi_7_0000_len_12341_10 and k141_1696_flag_1_multi_4_0000_len_3474_2 and k141_239_flag_1_multi_5_0000_len_6784_3) | -
L-Cysteinylglycine (Cys-Gly) transport via ABC system (periplasm) | ATP [cytosol] + Cys Gly [periplasm] + H2O [cytosol] → ADP [cytosol] + Cys Gly [cytosol] + H+ [cytosol] + Phosphate [cytosol] | several | - | k141_1286_flag_1_multi_6_0000_len_11054_8 and k141_1401_flag_1_multi_5_0000_len_3982_4 and k141_178_flag_1_multi_4_0000_len_1446_2 and k141_360_flag_1_multi_5_0000_len_1459_2 and k141_478_flag_1_multi_5_0000_len_3170_2 | -
CO2 transporter via diffusion (periplasm) | CO2 [periplasm] ⇌ CO2 [cytosol] | several | - | none (spontaneous) | -
Cobalt transport out via proton antiporter (periplasm) | Co2+ [cytosol] + H+ [periplasm] + Potassium [periplasm] → Co2+ [periplasm] + H+ [cytosol] + Potassium [cytosol] | several | - | (k141_1205_flag_1_multi_7_0000_len_12341_10 and k141_380_flag_1_multi_5_0000_len_1282_1) or (k141_1205_flag_1_multi_7_0000_len_12341_10 and k141_1696_flag_1_multi_4_0000_len_3474_2 and k141_239_flag_1_multi_5_0000_len_6784_3) | -
Coprogen transport via ABC system (periplasm) | ATP [cytosol] + Coprogen [periplasm] + H2O [cytosol] → ADP [cytosol] + Coprogen [cytosol] + H+ [cytosol] + Phosphate [cytosol] | several | - | (k141_610_flag_1_multi_6_0000_len_8741_7 and k141_610_flag_1_multi_6_0000_len_8741_9) or (k141_610_flag_1_multi_6_0000_len_8741_7 and k141_610_flag_1_multi_6_0000_len_8741_8 and k141_610_flag_1_multi_6_0000_len_8741_9) | -
Crotonobetaine transport via ABC system (periplasm) | ATP [cytosol] + Crotonobetaine [periplasm] + H2O [cytosol] → ADP [cytosol] + Crotonobetaine [cytosol] + H+ [cytosol] + Phosphate [cytosol] | several | - | k141_1452_flag_1_multi_4_0000_len_3380_3 and k141_1452_flag_1_multi_4_0000_len_3380_4 | -
Cronobetaine outward transport (H+ antiport) | Crotonobetaine [periplasm] + H+ [periplasm] ⇌ Crotonobetaine [cytosol] + H+ [cytosol] | several | - | k141_1054_flag_1_multi_6_0000_len_14401_13 | -
L-cysteine export via ABC system (cytoplasm to periplasm) | ATP [cytosol] + L-Cysteine [cytosol] + H2O [cytosol] → ADP [cytosol] + L-Cysteine [periplasm] + H+ [cytosol] + Phosphate [cytosol] | several | 3.6.3.21 | k141_1587_flag_1_multi_5_0000_len_1988_2 or (k141_1587_flag_1_multi_5_0000_len_1988_2 and k141_97_flag_1_multi_5_0000_len_14641_17) | -
L-cysteine export via facilitated transport | L-Cysteine [cytosol] → L-Cysteine [periplasm] | several | - | k141_1010_flag_1_multi_5_0000_len_2556_1 or k141_711_flag_1_multi_5_0000_len_4341_4 | -
Co transport via diffusion (periplasm to cytosol) | Carbon monoxide [periplasm] ⇌ Carbon monoxide [cytosol] | several | - | none (spontaneous) | -
D-alanine transport in via proton symport (periplasm) | D-Alanine [periplasm] + H+ [periplasm] → D-Alanine [cytosol] + H+ [cytosol] | several | - | - | -
1-deoxy-d-xyluose transport | 1-deoxy-D-xylulose [periplasm] + H+ [periplasm] → 1-deoxy-D-xylulose [cytosol] + H+ [cytosol] | several | - | - | -
D-lactate transport via proton symport (periplasm) | H+ [periplasm] + D-Lactate [periplasm] → H+ [cytosol] + D-Lactate [cytosol] | several | - | k141_1298_flag_1_multi_5_0000_len_4293_1 | -
Ethanesulfonate transport via ABC system (periplasm) | ATP [cytosol] + Ethanesulfonate [periplasm] + H2O [cytosol] → ADP [cytosol] + Ethanesulfonate [cytosol] + H+ [cytosol] + Phosphate [cytosol] | several | - | k141_1057_flag_0_multi_4_9935_len_7527_8 or (k141_1057_flag_0_multi_4_9935_len_7527_6 and k141_1057_flag_0_multi_4_9935_len_7527_7) or (k141_1057_flag_0_multi_4_9935_len_7527_8 and k141_1117_flag_1_multi_6_0000_len_11741_7) or (k141_1117_flag_1_multi_6_0000_len_11741_7 and k141_1117_flag_1_multi_6_0000_len_11741_8) or (k141_1117_flag_1_multi_6_0000_len_11741_8 and k141_1189_flag_1_multi_5_0000_len_4236_4) or (k141_1057_flag_0_multi_4_9935_len_7527_8 and k141_1117_flag_1_multi_6_0000_len_11741_7 and k141_1117_flag_1_multi_6_0000_len_11741_8) or (k141_1117_flag_1_multi_6_0000_len_11741_7 and k141_1117_flag_1_multi_6_0000_len_11741_8 and k141_1602_flag_1_multi_6_0000_len_4082_3) | -
Ethanol reversible transport via diffusion (periplasm) | Ethanol [periplasm] ⇌ Ethanol [cytosol] | several | - | none (spontaneous) | -
Fatty-acid--CoA ligase (butanoate transport via vectoral Co-A coupling) | ATP [cytosol] + Butyrate (n-C4:0) [periplasm] + CoA [cytosol] + H+ [periplasm] → AMP [cytosol] + Butanoyl-CoA [cytosol] + H+ [cytosol] + Diphosphate [cytosol] | several | - | - | -
Fatty-acid--CoA ligase (isovalerate transport via vectoral Co-A coupling) | 3-Methylbutanoic acid [periplasm] + ATP [cytosol] + CoA [cytosol] + H+ [periplasm] → AMP [cytosol] + H+ [cytosol] + Isovaleryl-CoA [cytosol] + Diphosphate [cytosol] | several | - | - | -
Fatty-acid--CoA ligase (pentanoate / valerate transport via vectoral Co-A coupling) | ATP [cytosol] + CoA [cytosol] + H+ [periplasm] + Pentanoate [periplasm] → AMP [cytosol] + H+ [cytosol] + Diphosphate [cytosol] + Pentanoyl-CoA [cytosol] | several | - | - | -
Iron (III) transport via ABC system (GTP) (periplasm) | Iron (Fe3+) [periplasm] + GTP [cytosol] + H2O [cytosol] → Iron (Fe3+) [cytosol] + GDP [cytosol] + H+ [cytosol] + Phosphate [cytosol] | several | - | k141_162_flag_1_multi_5_0000_len_3485_1 | -
Enterochelin transport2 via ABC system periplasm | ATP [cytosol] + Enterochelin [cytosol] + H2O [cytosol] → ADP [cytosol] + Enterochelin [periplasm] + H+ [cytosol] + Phosphate [cytosol] | several | - | k141_1634_flag_1_multi_10_0000_len_9215_7 | -
Enterochelin transport (secretion) | Enterochelin [cytosol] + H+ [periplasm] → Enterochelin [periplasm] + H+ [cytosol] | several | - | k141_1427_flag_1_multi_5_0000_len_2863_3 or k141_624_flag_1_multi_5_0000_len_1817_2 | -
Fumarate transport via diffusion in (periplasm) | Fumarate [periplasm] ⇌ Fumarate [cytosol] | several | - | - | -
Fumarate transport via proton symport (2 H) (periplasm) | Fumarate [periplasm] + 2 H+ [periplasm] → Fumarate [cytosol] + 2 H+ [cytosol] | several | - | k141_669_flag_1_multi_5_0000_len_9756_2 | -
Sn-glycerol-3-phosphocholine transport via ABC system (periplasm) | ATP [cytosol] + Sn-Glycero-3-phosphocholine [periplasm] + H2O [cytosol] → ADP [cytosol] + Sn-Glycero-3-phosphocholine [cytosol] + H+ [cytosol] + Phosphate [cytosol] | several | - | (k141_1045_flag_1_multi_6_0000_len_11771_6 and k141_1158_flag_1_multi_5_0000_len_9744_6 and k141_445_flag_1_multi_5_0000_len_6374_6 and k141_445_flag_1_multi_5_0000_len_6374_7) or (k141_1158_flag_1_multi_5_0000_len_9744_6 and k141_445_flag_1_multi_5_0000_len_6374_5 and k141_445_flag_1_multi_5_0000_len_6374_6 and k141_445_flag_1_multi_5_0000_len_6374_7) | -
Sn-glycerol-3-phosphoethanolamine transport via ABC system (periplasm) | ATP [cytosol] + Sn-Glycero-3-phosphoethanolamine [periplasm] + H2O [cytosol] → ADP [cytosol] + Sn-Glycero-3-phosphoethanolamine [cytosol] + H+ [cytosol] + Phosphate [cytosol] | several | - | (k141_1045_flag_1_multi_6_0000_len_11771_6 and k141_1158_flag_1_multi_5_0000_len_9744_6 and k141_445_flag_1_multi_5_0000_len_6374_6 and k141_445_flag_1_multi_5_0000_len_6374_7) or (k141_1158_flag_1_multi_5_0000_len_9744_6 and k141_445_flag_1_multi_5_0000_len_6374_5 and k141_445_flag_1_multi_5_0000_len_6374_6 and k141_445_flag_1_multi_5_0000_len_6374_7) | -
Sn-glycerol-3-phosphoglycerol transport via ABC system (periplasm) | ATP [cytosol] + Glycerophosphoglycerol [periplasm] + H2O [cytosol] → ADP [cytosol] + Glycerophosphoglycerol [cytosol] + H+ [cytosol] + Phosphate [cytosol] | several | - | (k141_1045_flag_1_multi_6_0000_len_11771_6 and k141_1158_flag_1_multi_5_0000_len_9744_6 and k141_445_flag_1_multi_5_0000_len_6374_6 and k141_445_flag_1_multi_5_0000_len_6374_7) or (k141_1158_flag_1_multi_5_0000_len_9744_6 and k141_445_flag_1_multi_5_0000_len_6374_5 and k141_445_flag_1_multi_5_0000_len_6374_6 and k141_445_flag_1_multi_5_0000_len_6374_7) | -
D-galactonate transport via proton symport (periplasm) | D-Galactonate [periplasm] + H+ [periplasm] → D-Galactonate [cytosol] + H+ [cytosol] | several | - | k141_679_flag_1_multi_6_0000_len_6571_7 | -
Galactitol transport via PEP:Pyr PTS (periplasm) | Galactitol [periplasm] + Phosphoenolpyruvate [cytosol] → Galactitol 1-phosphate [cytosol] + Pyruvate [cytosol] | several | - | k141_715_flag_1_multi_5_0000_len_2665_3 | -
D-galactose transport via ABC system (periplasm) | ATP [cytosol] + D-Galactose [periplasm] + H2O [cytosol] → ADP [cytosol] + D-Galactose [cytosol] + H+ [cytosol] + Phosphate [cytosol] | several | 3.6.3.17 | (k141_1552_flag_1_multi_4_0000_len_2095_1 and k141_218_flag_1_multi_6_0000_len_5613_1) or (k141_1592_flag_1_multi_8_0000_len_2707_3 and k141_669_flag_1_multi_5_0000_len_9756_6) or (k141_1592_flag_1_multi_8_0000_len_2707_3 and k141_669_flag_1_multi_5_0000_len_9756_7) or (k141_1552_flag_1_multi_4_0000_len_2095_1 and k141_218_flag_1_multi_6_0000_len_5613_1 and k141_313_flag_1_multi_6_0000_len_2327_4) or (k141_1552_flag_1_multi_4_0000_len_2095_1 and k141_218_flag_1_multi_6_0000_len_5613_1 and k141_565_flag_1_multi_4_0000_len_10456_9) or (k141_1592_flag_1_multi_8_0000_len_2707_3 and k141_669_flag_1_multi_5_0000_len_9756_6 and k141_669_flag_1_multi_5_0000_len_9756_7) or (k141_218_flag_1_multi_6_0000_len_5613_1 and k141_565_flag_1_multi_4_0000_len_10456_9 and k141_674_flag_1_multi_5_0000_len_6374_2) | -
D-glucose transport via ABC system (periplasm) | ATP [cytosol] + D-Glucose [periplasm] + H2O [cytosol] → ADP [cytosol] + D-Glucose [cytosol] + H+ [cytosol] + Phosphate [cytosol] | several | 3.6.3.17 | (k141_1552_flag_1_multi_4_0000_len_2095_1 and k141_218_flag_1_multi_6_0000_len_5613_1) or (k141_1552_flag_1_multi_4_0000_len_2095_1 and k141_218_flag_1_multi_6_0000_len_5613_1 and k141_313_flag_1_multi_6_0000_len_2327_4) or (k141_1552_flag_1_multi_4_0000_len_2095_1 and k141_218_flag_1_multi_6_0000_len_5613_1 and k141_565_flag_1_multi_4_0000_len_10456_9) or (k141_218_flag_1_multi_6_0000_len_5613_1 and k141_565_flag_1_multi_4_0000_len_10456_9 and k141_674_flag_1_multi_5_0000_len_6374_2) | -
D-glucose transport via PEP:Pyr PTS (periplasm) | D-Glucose [periplasm] + Phosphoenolpyruvate [cytosol] → D-Glucose 6-phosphate [cytosol] + Pyruvate [cytosol] | several | - | k141_715_flag_1_multi_5_0000_len_2665_3 or (k141_1443_flag_1_multi_4_7689_len_4035_4 and k141_715_flag_1_multi_5_0000_len_2665_3) | -
L-glutamate transport via ABC system (periplasm) | ATP [cytosol] + L-Glutamate [periplasm] + H2O [cytosol] → ADP [cytosol] + L-Glutamate [cytosol] + H+ [cytosol] + Phosphate [cytosol] | several | 3.6.3.21 | k141_237_flag_1_multi_5_0000_len_3691_2 and k141_679_flag_1_multi_6_0000_len_6571_3 | -
Sn-Glycerol 2-phosphate transport via ABC system (periplasm) | ATP [cytosol] + Glycerol 2-phosphate [periplasm] + H2O [cytosol] → ADP [cytosol] + Glycerol 2-phosphate [cytosol] + H+ [cytosol] + Phosphate [cytosol] | several | - | k141_1045_flag_1_multi_6_0000_len_11771_6 and k141_1158_flag_1_multi_5_0000_len_9744_6 and k141_445_flag_1_multi_5_0000_len_6374_6 and k141_445_flag_1_multi_5_0000_len_6374_7 | -
Sn-Glycerol 3-phosphate transport via ABC system (periplasm) | ATP [cytosol] + Glycerol 3-phosphate [periplasm] + H2O [cytosol] → ADP [cytosol] + Glycerol 3-phosphate [cytosol] + H+ [cytosol] + Phosphate [cytosol] | several | 3.6.3.20 | (k141_1045_flag_1_multi_6_0000_len_11771_6 and k141_1158_flag_1_multi_5_0000_len_9744_6 and k141_445_flag_1_multi_5_0000_len_6374_6 and k141_445_flag_1_multi_5_0000_len_6374_7) or (k141_1158_flag_1_multi_5_0000_len_9744_6 and k141_445_flag_1_multi_5_0000_len_6374_5 and k141_445_flag_1_multi_5_0000_len_6374_6 and k141_445_flag_1_multi_5_0000_len_6374_7) | -
Glycolate transport via proton symport, reversible (periplasm) | Glycolate [periplasm] + H+ [periplasm] → Glycolate [cytosol] + H+ [cytosol] | several | - | k141_1298_flag_1_multi_5_0000_len_4293_1 | -
Glycerol transport via channel (periplasm) | Glycerol [cytosol] ⇌ Glycerol [periplasm] | several | - | none (spontaneous) | -
H2O transport via diffusion (periplasm) | H2O [periplasm] ⇌ H2O [cytosol] | several | - | k141_1427_flag_1_multi_5_0000_len_2863_4 (can also be spontaneous) | -
Hydrogen transport diffusion (periplasm) | Hydrogen [periplasm] ⇌ Hydrogen [cytosol] | several | - | none (spontaneous) | -
Mercury  Hg2  transport via diffusion  periplasm to cytoplasm | Mercury charged 2 [periplasm] → Mercury charged 2 [cytosol] | several | - | - | -
H+/K+ gastric/non-gastric P-ATPase and ABC ATPase (periplasm) | ATP [cytosol] + H2O [cytosol] + Potassium [periplasm] → ADP [cytosol] + H+ [periplasm] + Potassium [cytosol] + Phosphate [cytosol] | several | 3.6.3.10, 3.6.3.12 | k141_1278_flag_1_multi_4_7611_len_11973_1 and k141_1278_flag_1_multi_4_7611_len_11973_3 and k141_1575_flag_1_multi_6_0000_len_9392_2 | -
L-isoleucine transport via ABC system (periplasm) | ATP [cytosol] + H2O [cytosol] + L-Isoleucine [periplasm] → ADP [cytosol] + H+ [cytosol] + L-Isoleucine [cytosol] + Phosphate [cytosol] | several | - | (k141_1062_flag_1_multi_5_0000_len_5291_1 and k141_1062_flag_1_multi_5_0000_len_5291_2 and k141_1062_flag_1_multi_5_0000_len_5291_3 and k141_386_flag_1_multi_6_0000_len_7516_1) or (k141_1040_flag_1_multi_4_0000_len_2254_2 and k141_1040_flag_1_multi_4_0000_len_2254_3 and k141_1062_flag_1_multi_5_0000_len_5291_1 and k141_1371_flag_1_multi_5_8467_len_4661_3 and k141_359_flag_1_multi_6_0000_len_13889_9) or (k141_1040_flag_1_multi_4_0000_len_2254_2 and k141_1040_flag_1_multi_4_0000_len_2254_3 and k141_1062_flag_1_multi_5_0000_len_5291_1 and k141_166_flag_1_multi_6_0000_len_5285_1 and k141_359_flag_1_multi_6_0000_len_13889_9) or (k141_1040_flag_1_multi_4_0000_len_2254_2 and k141_1040_flag_1_multi_4_0000_len_2254_3 and k141_1371_flag_1_multi_5_8467_len_4661_2 and k141_1371_flag_1_multi_5_8467_len_4661_3 and k141_359_flag_1_multi_6_0000_len_13889_9) or (k141_1040_flag_1_multi_4_0000_len_2254_2 and k141_1040_flag_1_multi_4_0000_len_2254_3 and k141_1371_flag_1_multi_5_8467_len_4661_3 and k141_359_flag_1_multi_6_0000_len_13889_9 and k141_956_flag_0_multi_5_9899_len_6059_3) or (k141_1040_flag_1_multi_4_0000_len_2254_2 and k141_1062_flag_1_multi_5_0000_len_5291_1 and k141_1062_flag_1_multi_5_0000_len_5291_2 and k141_1371_flag_1_multi_5_8467_len_4661_3 and k141_359_flag_1_multi_6_0000_len_13889_9) | -
Indole transport via proton symport, irreversible (periplasm) | H+ [periplasm] + Indole [periplasm] → H+ [cytosol] + Indole [cytosol] | several | - | k141_727_flag_1_multi_6_0000_len_1645_1 or (k141_1286_flag_1_multi_6_0000_len_11054_3 and k141_727_flag_1_multi_6_0000_len_1645_1) or (k141_1286_flag_1_multi_6_0000_len_11054_4 and k141_1620_flag_1_multi_4_0000_len_2726_1) | -
Isethionate transport via ABC system (periplasm) | ATP [cytosol] + H2O [cytosol] + Isethionic acid [periplasm] → ADP [cytosol] + H+ [cytosol] + Isethionic acid [cytosol] + Phosphate [cytosol] | several | - | k141_1057_flag_0_multi_4_9935_len_7527_8 or (k141_1004_flag_1_multi_5_0000_len_3478_2 and k141_886_flag_1_multi_6_0000_len_11041_6) or (k141_1057_flag_0_multi_4_9935_len_7527_6 and k141_1057_flag_0_multi_4_9935_len_7527_7) or (k141_1057_flag_0_multi_4_9935_len_7527_8 and k141_1117_flag_1_multi_6_0000_len_11741_7) or (k141_1117_flag_1_multi_6_0000_len_11741_7 and k141_1117_flag_1_multi_6_0000_len_11741_8) or (k141_1117_flag_1_multi_6_0000_len_11741_8 and k141_1189_flag_1_multi_5_0000_len_4236_4) or (k141_1004_flag_1_multi_5_0000_len_3478_2 and k141_1188_flag_1_multi_6_0000_len_8064_8 and k141_886_flag_1_multi_6_0000_len_11041_6) or (k141_1057_flag_0_multi_4_9935_len_7527_8 and k141_1117_flag_1_multi_6_0000_len_11741_7 and k141_1117_flag_1_multi_6_0000_len_11741_8) or (k141_1117_flag_1_multi_6_0000_len_11741_7 and k141_1117_flag_1_multi_6_0000_len_11741_8 and k141_1602_flag_1_multi_6_0000_len_4082_3) or (k141_1188_flag_1_multi_6_0000_len_8064_8 and k141_38_flag_1_multi_7_0000_len_4288_6 and k141_886_flag_1_multi_6_0000_len_11041_6) | -
L-cysteate transport via ABC system (periplasm) | L-Cysteate [periplasm] + ATP [cytosol] + H2O [cytosol] → L-Cysteate [cytosol] + ADP [cytosol] + H+ [cytosol] + Phosphate [cytosol] | several | - | k141_1057_flag_0_multi_4_9935_len_7527_6 and k141_1057_flag_0_multi_4_9935_len_7527_7 | -
L-leucine transport via ABC system (periplasm) | ATP [cytosol] + H2O [cytosol] + L-Leucine [periplasm] → ADP [cytosol] + H+ [cytosol] + L-Leucine [cytosol] + Phosphate [cytosol] | several | - | (k141_1040_flag_1_multi_4_0000_len_2254_2 and k141_1040_flag_1_multi_4_0000_len_2254_3 and k141_1371_flag_1_multi_5_8467_len_4661_2 and k141_1371_flag_1_multi_5_8467_len_4661_3) or (k141_1062_flag_1_multi_5_0000_len_5291_1 and k141_1062_flag_1_multi_5_0000_len_5291_2 and k141_1062_flag_1_multi_5_0000_len_5291_3 and k141_386_flag_1_multi_6_0000_len_7516_1) or (k141_1040_flag_1_multi_4_0000_len_2254_2 and k141_1040_flag_1_multi_4_0000_len_2254_3 and k141_1062_flag_1_multi_5_0000_len_5291_1 and k141_1371_flag_1_multi_5_8467_len_4661_3 and k141_359_flag_1_multi_6_0000_len_13889_9) or (k141_1040_flag_1_multi_4_0000_len_2254_2 and k141_1040_flag_1_multi_4_0000_len_2254_3 and k141_1062_flag_1_multi_5_0000_len_5291_1 and k141_166_flag_1_multi_6_0000_len_5285_1 and k141_359_flag_1_multi_6_0000_len_13889_9) or (k141_1040_flag_1_multi_4_0000_len_2254_2 and k141_1040_flag_1_multi_4_0000_len_2254_3 and k141_1371_flag_1_multi_5_8467_len_4661_2 and k141_1371_flag_1_multi_5_8467_len_4661_3 and k141_359_flag_1_multi_6_0000_len_13889_9) or (k141_1040_flag_1_multi_4_0000_len_2254_2 and k141_1040_flag_1_multi_4_0000_len_2254_3 and k141_1371_flag_1_multi_5_8467_len_4661_3 and k141_359_flag_1_multi_6_0000_len_13889_9 and k141_956_flag_0_multi_5_9899_len_6059_3) or (k141_1040_flag_1_multi_4_0000_len_2254_2 and k141_1062_flag_1_multi_5_0000_len_5291_1 and k141_1062_flag_1_multi_5_0000_len_5291_2 and k141_1371_flag_1_multi_5_8467_len_4661_3 and k141_359_flag_1_multi_6_0000_len_13889_9) | -
L-lactate reversible transport via proton symport (periplasm) | H+ [periplasm] + L-Lactate [periplasm] → H+ [cytosol] + L-Lactate [cytosol] | several | - | k141_1298_flag_1_multi_5_0000_len_4293_1 | -
D-Malate transport via proton symport (2 H) (periplasm) | 2 H+ [periplasm] + D-Malate [periplasm] → 2 H+ [cytosol] + D-Malate [cytosol] | several | - | k141_669_flag_1_multi_5_0000_len_9756_2 | -
Maltohexaose transport via ABC system (periplasm) | ATP [cytosol] + H2O [cytosol] + Maltohexaose [periplasm] → ADP [cytosol] + H+ [cytosol] + Maltohexaose [cytosol] + Phosphate [cytosol] | several | - | k141_1283_flag_1_multi_6_0000_len_4067_4 or k141_1418_flag_1_multi_6_0000_len_7929_3 | -
Malate transport via proton symport (2 H) (periplasm) | 2 H+ [periplasm] + L-Malate [periplasm] → 2 H+ [cytosol] + L-Malate [cytosol] | several | - | k141_669_flag_1_multi_5_0000_len_9756_2 | -
Cytosine transport in via proton symport  periplasm | 5-Methylcytosine [periplasm] + H+ [periplasm] → 5-Methylcytosine [cytosol] + H+ [cytosol] | several | - | - | -
Melibiose transport in via antiport (periplasm) | H+ [periplasm] + Melibiose [cytosol] → H+ [cytosol] + Melibiose [periplasm] | several | - | k141_1210_flag_1_multi_5_0000_len_3179_4 or k141_375_flag_1_multi_6_0000_len_5886_6 | -
Methanol reversible transport via diffusion (periplasm) | Methanol [periplasm] ⇌ Methanol [cytosol] | several | - | none (spontaneous) | -
D-methionine transport via ABC system (periplasm) | ATP [cytosol] + H2O [cytosol] + D-Methionine [periplasm] → ADP [cytosol] + H+ [cytosol] + D-Methionine [cytosol] + Phosphate [cytosol] | several | - | (k141_445_flag_1_multi_5_0000_len_6374_2 and k141_445_flag_1_multi_5_0000_len_6374_3) or (k141_445_flag_1_multi_5_0000_len_6374_2 and k141_445_flag_1_multi_5_0000_len_6374_4) or (k141_445_flag_1_multi_5_0000_len_6374_2 and k141_445_flag_1_multi_5_0000_len_6374_3 and k141_445_flag_1_multi_5_0000_len_6374_4) | -
L-methionine transport via ABC system (periplasm) | ATP [cytosol] + H2O [cytosol] + L-Methionine [periplasm] → ADP [cytosol] + H+ [cytosol] + L-Methionine [cytosol] + Phosphate [cytosol] | several | - | (k141_445_flag_1_multi_5_0000_len_6374_2 and k141_445_flag_1_multi_5_0000_len_6374_3) or (k141_445_flag_1_multi_5_0000_len_6374_2 and k141_445_flag_1_multi_5_0000_len_6374_4) or (k141_445_flag_1_multi_5_0000_len_6374_2 and k141_445_flag_1_multi_5_0000_len_6374_3 and k141_445_flag_1_multi_5_0000_len_6374_4) | -
Magnesium transport in via proton symport (periplasm) | H+ [periplasm] + Magnesium [periplasm] → H+ [cytosol] + Magnesium [cytosol] | several | - | k141_1527_flag_1_multi_2_0000_len_1262_1 | -
Methanesulfonate transport via ABC system (periplasm) | ATP [cytosol] + H2O [cytosol] + Methanesulfonate [periplasm] → ADP [cytosol] + H+ [cytosol] + Methanesulfonate [cytosol] + Phosphate [cytosol] | several | - | k141_1057_flag_0_multi_4_9935_len_7527_8 or (k141_1057_flag_0_multi_4_9935_len_7527_6 and k141_1057_flag_0_multi_4_9935_len_7527_7) or (k141_1057_flag_0_multi_4_9935_len_7527_8 and k141_1117_flag_1_multi_6_0000_len_11741_7) or (k141_1117_flag_1_multi_6_0000_len_11741_7 and k141_1117_flag_1_multi_6_0000_len_11741_8) or (k141_1117_flag_1_multi_6_0000_len_11741_8 and k141_1189_flag_1_multi_5_0000_len_4236_4) or (k141_1057_flag_0_multi_4_9935_len_7527_8 and k141_1117_flag_1_multi_6_0000_len_11741_7 and k141_1117_flag_1_multi_6_0000_len_11741_8) or (k141_1117_flag_1_multi_6_0000_len_11741_7 and k141_1117_flag_1_multi_6_0000_len_11741_8 and k141_1602_flag_1_multi_6_0000_len_4082_3) | -

Subsystem: Transport, Inner Membrane